AGORA2 Enterococcus faecalis ERV103: N-glycan degradation
Organism: Enterococcus faecalis ERV103
5 reactions and 8 genes.

reaction | equation | compartment | EC | gene rule | PMID
ANANBGANANT: CMP-N-acetylneuraminate:alpha-N-acetylneuraminyl-2,3-beta-D-galactoside alpha-2,8-N-acetylneuraminyltransferase | CMP-N-acetyl-beta-neuraminate(2-) + alpha-N-acetylneuraminosyl-(2->3)-beta-D-galactosyl-(1->4)-beta-D-glucosylceramide(1-) <=> CMP + GD3 + H+ | cytosol | - | HMPREF1328_RS18615 | -
ANANGAANT: CMP-N-acetylneuraminate:alpha-N-acetylneuraminyl-2,3-beta-D-galactoside alpha-2,8-N-acetylneuraminyltransferase | alpha-N-Acetylneuraminyl-2,3-beta-D-galactosyl-R + CMP-N-acetyl-beta-neuraminate(2-) <=> alpha-N-Acetylneuraminyl-2,8-alpha-N-acetylneuraminyl-2,3-beta-D- galactosyl-R + CMP + H+ | cytosol | - | HMPREF1328_RS18615 | -
ANH: Acylneuraminyl hydrolase | N-acetylneuraminate + GT1b <=> GQ1 + H2O | cytosol | - | HMPREF1328_RS07135 or HMPREF1328_RS15810 or HMPREF1328_RS15835 or HMPREF1328_RS18430 or WP_010715114.1 | -
ANMNLH: Acylneuraminyl hydrolase | N-acetylneuraminate + D-galactosyl-N-acylsphingosine + H+ <=> N-Acetylneuraminyl-Galactosylceramide + H2O | cytosol | - | HMPREF1328_RS07135 or HMPREF1328_RS18430 or WP_010715114.1 or HMPREF1328_RS15810 or HMPREF1328_RS15835 | -
GAGDGGCGH: D-Galactosyl-N-acetyl-D-galactosaminyl-(N-acetylneuraminyl)-D- galactosyl-D-glucosylceramide galactohydrolase | ganglioside GM1 + H2O <=> N-Acetyl-D-galactosaminyl-1,4-beta-N-acetylneuraminyl-2,3-alpha-D- galactosyl-1,4-beta-D-glucosylceramide + D-Galactose | cytosol | - | WP_033591986.1 or HMPREF1328_RS06200 | -

Genes: HMPREF1328_RS18615, HMPREF1328_RS07135, HMPREF1328_RS15810, HMPREF1328_RS15835, HMPREF1328_RS18430, WP_010715114.1, WP_033591986.1, HMPREF1328_RS06200